AGORA2 Streptococcus agalactiae SS1014: Pentose phosphate pathway
Organism: Streptococcus agalactiae SS1014
17 reactions and 29 genes.

1. Deoxyribokinase, EC 2.7.1.15
   ATP + 2-deoxy-D-ribose => 2-deoxy-D-ribose 5-phosphate(2-) + ADP + H+  (cytosol)
   Genes: GBS1014_RS08705 or WP_000065857.1

2. 2-Deoxy-D-ribose-5-phosphate acetaldehyde-lyase, EC 4.1.2.4
   2-deoxy-D-ribose 5-phosphate(2-) <=> Acetaldehyde + Glyceraldehyde 3-phosphate  (cytosol)
   Genes: GBS1014_RS00630

3. 2-dehydro-3-deoxy-D-gluconate-6-phosphate, EC 4.1.2.14
   2-Dehydro-3-deoxy-D-gluconate 6-phosphate <=> Glyceraldehyde 3-phosphate + Pyruvate  (cytosol)
   Genes: 1266070.3.700_1.peg

4. Transaldolase, EC 2.2.1.2
   Glyceraldehyde 3-phosphate + Sedoheptulose 7-phosphate <=> D-Erythrose 4-phosphate + D-Fructose 6-phosphate  (cytosol)
   Genes: 1266070.3.1610_41.peg or 1266070.3.1687_41.peg

5. Sedoheptulose 1,7-bisphosphate D-glyceraldehyde-3-phosphate-lyase, EC 4.1.2.13
   Sedoheptulose 1,7-bisphosphate <=> Dihydroxyacetone phosphate + D-Erythrose 4-phosphate  (cytosol)
   Genes: GBS1014_RS08665

6. Transketolase, EC 2.2.1.1
   D-Erythrose 4-phosphate + D-xylulose 5-phosphate(2-) <=> D-Fructose 6-phosphate + Glyceraldehyde 3-phosphate  (cytosol)
   Genes: 1266070.3.1609_42.peg or 1266070.3.208_44.peg or 1266070.3.209_43.peg or 1266070.3.278_42.peg

7. Transketolase, EC 2.2.1.1
   alpha-D-Ribose 5-phosphate + D-xylulose 5-phosphate(2-) <=> Glyceraldehyde 3-phosphate + Sedoheptulose 7-phosphate  (cytosol)
   Genes: 1266070.3.1609_42.peg or 1266070.3.208_44.peg or 1266070.3.209_43.peg or 1266070.3.278_42.peg

8. ATPSedoheptulose 7-phosphate 1-phosphotransferase, EC 2.7.1.11
   ATP + Sedoheptulose 7-phosphate => ADP + H+ + Sedoheptulose 1,7-bisphosphate  (cytosol)
   Genes: GBS1014_RS05090 or GBS1014_RS01315

9. 2-Deoxy-D-Ribose 1-Phosphate 1, 5-Phosphomutase Ec:5.4.2.7
   2-Deoxy-D-ribose 1-phosphate <=> 2-deoxy-D-ribose 5-phosphate(2-)  (cytosol)
   Genes: WP_000077217.1 or GBS1014_RS03975

10. ATP:Sedoheptulose 1-Phosphotransferase, EC 2.7.1.3
   Sedoheptulose + ATP <=> Sedoheptulose 1-phosphate + ADP + H+  (cytosol)
   Genes: GBS1014_RS05045

11. Phosphopentomutase, EC 5.4.2.-, 5.4.2.2, 5.4.2.7
   alpha-D-Ribose 1-phosphate <=> alpha-D-Ribose 5-phosphate  (cytosol)
   Genes: GBS1014_RS03975 or WP_000077217.1

12. Phosphoribosylpyrophosphate Synthetase, EC 2.7.6.1
   ATP + alpha-D-Ribose 5-phosphate <=> AMP + H+ + 5-Phospho-alpha-D-ribose 1-diphosphate  (cytosol)
   Genes: WP_001933279.1 or GBS1014_RS09200 or GBS1014_RS04390

13. Ribokinase, EC 2.7.1.15
   ATP + D-ribose => ADP + H+ + alpha-D-Ribose 5-phosphate  (cytosol)
   Genes: WP_000065857.1 or GBS1014_RS08705

14. D-Ribulokinase, EC 2.7.1.47
   ATP + D-ribulose => ADP + H+ + D-ribulose 5-phosphate(2-)  (cytosol)
   Genes: WP_000280417.1 or GBS1014_RS05445

15. Ribulose 5-Phosphate 3-Epimerase, EC 5.1.3.1
   D-ribulose 5-phosphate(2-) <=> D-xylulose 5-phosphate(2-)  (cytosol)
   Genes: (GBS1014_RS01745 or GBS1014_RS01550 or WP_000106178.1) or (WP_000139158.1 or GBS1014_RS03890)

16. D-Xylulose 5-phosphate D-glyceraldehyde-3-phosphate-lyase, EC 4.1.2.22
   phosphate + D-xylulose 5-phosphate(2-) => Acetyl phosphate + Glyceraldehyde 3-phosphate + H2O  (cytosol)
   Genes: GBS1014_RS01445 or WP_001288405.1

17. Xylulokinase, EC 2.7.1.17
   ATP + D-xylulose => ADP + H+ + D-xylulose 5-phosphate(2-)  (cytosol)
   Genes: GBS1014_RS01425

Genes: GBS1014_RS08705, WP_000065857.1, GBS1014_RS00630, 1266070.3.700_1.peg, GBS1014_RS08665, GBS1014_RS05045, GBS1014_RS05090, GBS1014_RS01315, GBS1014_RS03975, WP_000077217.1, WP_001933279.1, GBS1014_RS09200, GBS1014_RS04390, WP_000280417.1, GBS1014_RS05445, GBS1014_RS01745, GBS1014_RS01550, WP_000106178.1, WP_000139158.1, GBS1014_RS03890, 1266070.3.1610_41.peg, 1266070.3.1687_41.peg, 1266070.3.1609_42.peg, 1266070.3.208_44.peg, 1266070.3.209_43.peg, 1266070.3.278_42.peg, GBS1014_RS01445, WP_001288405.1, GBS1014_RS01425